One subsystem of AGORA2 Escherichia coli 2747800, a genome-scale metabolic model of Escherichia coli 2747800, version 2.01: 19 reactions and 25 genes.

1. L-aspartate oxidase, EC 1.4.3.16
   L-aspartate + H2O + O2 → Hydrogen peroxide + Ammonium + Oxaloacetate  (cytosol)
   Genes: EC2747800_RS14255 or WP_001094514.1

2. L-aspartate oxidase, EC 1.4.3.16
   L-aspartate + Fumarate → H+ + Iminoaspartate + Succinate  (cytosol)

3. quinolinate synthase, EC 4.1.99.-
   Dihydroxyacetone phosphate + Iminoaspartate → 2 H2O + phosphate + quinolinate(2-)  (cytosol)
   Genes: 1116010.3.805.peg

4. Nicotinate-Nucleotide Diphosphorylase (Carboxylating), EC 2.4.2.19
   2 H+ + 5-Phospho-alpha-D-ribose 1-diphosphate + quinolinate(2-) → CO2 + Nicotinate D-ribonucleotide + Diphosphate  (cytosol)
   Genes: 1116010.3.103.peg

5. Nicotinate-Nucleotide Adenylyltransferase, EC 2.7.7.1, 2.7.7.18
   ATP + H+ + Nicotinate D-ribonucleotide → Deamino-NAD+ + Diphosphate  (cytosol)
   Genes: 1116010.3.703_4.peg

6. NAD synthase (nh3), EC 6.3.1.5, 6.3.5.1
   ATP + Deamino-NAD+ + Ammonium → AMP + H+ + NAD+ + Diphosphate  (cytosol)
   Genes: 1116010.3.1976.peg

7. NAD Synthase (Glutamine-Hydrolysing), EC 6.3.5.1
   ATP + Deamino-NAD+ + L-glutamine + H2O → AMP + L-glutamate + H+ + NAD+ + Diphosphate  (cytosol)
   Genes: WP_001733198.1

8. Nicotinate-nucleotide dimethylbenzimidazole phosphoribosyltransferase, EC 2.4.2.21
   5,6-Dimethylbenzimidazole + Nicotinate D-ribonucleotide → N1-(5-Phospho-alpha-D-ribosyl)-5,6-dimethylbenzimidazole + H+ + Nicotinate  (cytosol)
   Genes: WP_001193784.1 or EC2747800_RS11355

9. NAPRTase, EC 2.4.2.11
   H+ + Nicotinate + 5-Phospho-alpha-D-ribose 1-diphosphate → Nicotinate D-ribonucleotide + Diphosphate  (cytosol)
   Genes: WP_001297200.1 or EC2747800_RS05610

10. Nicotinate D-Ribonucleotide Phosphohydrolase, EC 3.1.3.-, 3.1.3.5
   H2O + Nicotinate D-ribonucleotide → Nicotinate D-ribonucleoside + phosphate  (cytosol)
   Genes: EC2747800_RS02820

11. nucleotide phosphatase, EC 2.4.2.1
   H+ + Nicotinate + alpha-D-Ribose 1-phosphate ⇌ Nicotinate D-ribonucleoside + phosphate  (cytosol)
   Genes: EC2747800_RS24470 or WP_000224877.1

12. L-aspartate oxidase, EC 1.4.3.16
   L-aspartate + O2 → Hydrogen peroxide + H+ + Iminoaspartate  (cytosol)
   Genes: 1116010.3.2807.peg

13. NAD Kinase, EC 2.7.1.23
   ATP + NAD+ → ADP + H+ + NADP+  (cytosol)
   Genes: EC2747800_RS14470

14. NAD kinase (dTTP), EC 2.7.1.23
   dTTP + NAD+ → dTDP + H+ + NADP+  (cytosol)
   Genes: EC2747800_RS14470

15. nicotinamide-nucleotide adenylyltransferase, EC 2.7.7.1, 2.7.7.18
   ATP + H+ + NMN → NAD+ + Diphosphate  (cytosol)
   Genes: EC2747800_RS24500 or EC2747800_RS03515

16. NMN phosphatase, EC 3.1.3.2
   ADP + H+ + NMN → ATP + N-Ribosylnicotinamide  (cytosol)
   Genes: EC2747800_RS24500 or EC2747800_RS00095

17. Purine-Nucleoside Phosphorylase, EC 2.4.2.-, 2.4.2.1
   phosphate + N-Ribosylnicotinamide ⇌ H+ + Nicotinamide + alpha-D-Ribose 1-phosphate  (cytosol)
   Genes: EC2747800_RS24470 or WP_000224877.1

18. nicotinamidase, EC 3.5.1.19
   H2O + Nicotinamide → Nicotinate + Ammonium  (cytosol)
   Genes: EC2747800_RS10170

19. NAD(P) transhydrogenase (B-specific), EC 1.6.1.1
   NAD+ + NADPH ⇌ NADH + NADP+  (cytosol)
   Genes: (WP_001120810.1 or EC2747800_RS21880) or EC2747800_RS09295 or (EC2747800_RS09290 or WP_000014036.1)

Genes: EC2747800_RS14255, WP_001094514.1, 1116010.3.2807.peg, EC2747800_RS14470, 1116010.3.1976.peg, WP_001733198.1, WP_001297200.1, EC2747800_RS05610, EC2747800_RS24500, EC2747800_RS03515, EC2747800_RS00095, EC2747800_RS10170, 1116010.3.703_4.peg, WP_001193784.1, EC2747800_RS11355, 1116010.3.103.peg, EC2747800_RS24470, WP_000224877.1, EC2747800_RS02820, 1116010.3.805.peg, WP_001120810.1, EC2747800_RS21880, EC2747800_RS09295, EC2747800_RS09290, WP_000014036.1

Subsystem: NAD metabolism